Alanine, aspartate and glutamate metabolism in an organism or community that the file does not name
Subsystem of Sedimentibacter.8_gf (freiburgermsu/MSCommunity), a genome-scale metabolic model of an organism or community that the file does not name. It holds 15 reactions and 18 genes.
The model file names no subsystems; reactions are grouped by the subsystem or pathway that their identifiers have in BiGG, VMH, KEGG or MetaCyc, so a group may be only a fragment of its pathway.

1. Carbon-dioxide:ammonia ligase (ADP-forming,carbamate-phosphorylating), EC 6.3.4.16, 6.3.4.16-
   H2O + 2 ATP + CO2 + NH3 → 2 ADP + Phosphate + 3 H+ + Carbamoylphosphate  (cytosol)
   Genes: fde5fbd4507f68a2eabc92fb449d9965_652

2. L-Alanine:NAD+ oxidoreductase (deaminating), EC 1.4.1.1
   H2O + NAD + L-Alanine ⇌ NADH + NH3 + Pyruvate + H+  (cytosol)
   Genes: fde5fbd4507f68a2eabc92fb449d9965_598

3. (S)-1-pyrroline-5-carboxylate:NADP+ oxidoreductase, EC 1.5.1.12
   2 H2O + NADP + 1-Pyrroline-5-carboxylate ⇌ NADPH + L-Glutamate + H+  (cytosol)
   Genes: fde5fbd4507f68a2eabc92fb449d9965_205

4. L-glutamine:D-fructose-6-phosphate isomerase (deaminating), EC 2.6.1.16
   L-Glutamine + D-fructose-6-phosphate ⇌ L-Glutamate + D-Glucosamine phosphate  (cytosol)
   Genes: fde5fbd4507f68a2eabc92fb449d9965_1270

5. L-Glutamate:ammonia ligase (ADP-forming), EC 6.3.1.2
   ATP + NH3 + L-Glutamate → ADP + Phosphate + L-Glutamine + H+  (cytosol)
   Genes: fde5fbd4507f68a2eabc92fb449d9965_1199 or fde5fbd4507f68a2eabc92fb449d9965_334

6. L-aspartate:L-glutamine amido-ligase (AMP-forming), EC 6.3.5.4
   H2O + ATP + L-Aspartate + L-Glutamine → PPi + AMP + L-Glutamate + 2 H+ + L-Asparagine  (cytosol)
   Genes: fde5fbd4507f68a2eabc92fb449d9965_947

7. L-Glutamate:NADP+ oxidoreductase (deaminating), EC 1.4.1.3, 1.4.1.4
   H2O + NADP + L-Glutamate ⇌ NADPH + NH3 + 2-Oxoglutarate + H+  (cytosol)
   Genes: fde5fbd4507f68a2eabc92fb449d9965_623 or fde5fbd4507f68a2eabc92fb449d9965_583

8. L-Aspartate:2-oxoglutarate aminotransferase, EC 2.6.1.1
   2-Oxoglutarate + L-Aspartate ⇌ L-Glutamate + Oxaloacetate  (cytosol)
   Genes: fde5fbd4507f68a2eabc92fb449d9965_322 or fde5fbd4507f68a2eabc92fb449d9965_225

9. L-Glutamate:NADP+ oxidoreductase (transaminating), EC 1.4.1.13
   NADP + 2 L-Glutamate ⇌ NADPH + 2-Oxoglutarate + L-Glutamine + H+  (cytosol)
   Genes: fde5fbd4507f68a2eabc92fb449d9965_583

10. L-Glutamine amidohydrolase, EC 3.5.1.2, 3.5.1.38, 6.3.5.4
   H2O + L-Glutamine → NH3 + L-Glutamate  (cytosol)
   Genes: fde5fbd4507f68a2eabc92fb449d9965_1425 and fde5fbd4507f68a2eabc92fb449d9965_527

11. L-Asparagine amidohydrolase, EC 3.5.1.1, 3.5.1.38
   H2O + L-Asparagine → NH3 + L-Aspartate  (cytosol)
   Genes: fde5fbd4507f68a2eabc92fb449d9965_807

12. L-Aspartate:ammonia ligase (AMP-forming), EC 6.3.1.1, 6.3.5.4
   ATP + NH3 + L-Aspartate → PPi + AMP + 2 H+ + L-Asparagine  (cytosol)
   Genes: fde5fbd4507f68a2eabc92fb449d9965_1283

13. aspartate racemase, EC 5.1.1.13
   L-Aspartate ⇌ D-Aspartate  (cytosol)
   Genes: fde5fbd4507f68a2eabc92fb449d9965_799

14. L-Citrulline:L-aspartate ligase (AMP-forming), EC 6.3.4.5
   ATP + L-Aspartate + Citrulline → PPi + AMP + 2 H+ + L-Argininosuccinate  (cytosol)
   Genes: fde5fbd4507f68a2eabc92fb449d9965_950

15. 2-(Nomega-L-arginino)succinate arginine-lyase (fumarate-forming), EC 4.3.2.1
   L-Argininosuccinate ⇌ L-Arginine + Fumarate  (cytosol)
   Genes: fde5fbd4507f68a2eabc92fb449d9965_1473